Respiration in Lactobacillus fermentum IFO 3956
Subsystem of AGORA2 Lactobacillus fermentum IFO 3956, a genome-scale metabolic model of Lactobacillus fermentum IFO 3956, version 2.01. It holds 9 reactions and 16 genes.
Reactions are grouped by the subsystem they have in other AGORA2 strains.

1. ATP synthase (four protons for one ATP) (ATPS4), EC 3.6.3.14
   ADP [cytoplasm] + 4 H+ [extracellular] + phosphate [cytoplasm] -> ATP [cytoplasm] + H2O [cytoplasm] + 3 H+ [cytoplasm]
   Genes: 334390.12.peg.494 and 334390.12.peg.496 and 334390.12.peg.495 and 334390.12.peg.499 and 334390.12.peg.498 and 334390.12.peg.497 and 334390.12.peg.493 and 334390.12.peg.500
   MetaNetX MNXR81785

2. cytochrome oxidase bd (ubiquinol-8: 2 protons) (CYTBD), EC 1.10.3.14
   2 H+ [cytoplasm] + 0.5 O2 [cytoplasm] + Ubiquinol-8 [cytoplasm] -> H2O [cytoplasm] + 2 H+ [extracellular] + Ubiquinone-8 [cytoplasm]
   Genes: 334390.5.304.peg or 334390.5.305.peg
   MetaNetX MNXR55178

3. hydrogenase (ubiquinone-8: 2 protons) (HYD1), EC 1.12.99.6
   Hydrogen [cytoplasm] + 2 H+ [cytoplasm] + Ubiquinone-8 [cytoplasm] -> 2 H+ [extracellular] + Ubiquinol-8 [cytoplasm]
   Genes: 334390.12.peg.320
   MetaNetX MNXR69266

4. NADH dehydrogenase (ubiquinone-8 ) (NADH5), EC 1.6.5.3
   H+ + NADH + Ubiquinone-8 -> NAD+ + Ubiquinol-8  (cytoplasm)
   Genes: 334390.12.peg.1263
   MetaNetX MNXR83430

5. NADH dehydrogenase (demethylmenaquinone-8 & 0 protons) (NADH9), EC 1.6.5.3
   2-Demethylmenaquinone 8 + H+ + NADH -> 2-Demethylmenaquinol 8 + NAD+  (cytoplasm)
   Genes: 334390.12.peg.1263
   MetaNetX MNXR26765

6. Nitrate reductase (Ubiquinol-8) (NO3R1), EC 1.7.99.4
   2 H+ [cytoplasm] + Nitrate [cytoplasm] + Ubiquinol-8 [cytoplasm] -> H2O [cytoplasm] + 2 H+ [extracellular] + Nitrite [cytoplasm] + Ubiquinone-8 [cytoplasm]
   Genes: 334390.5.1175_3.peg or 334390.5.1176_4.peg or 334390.5.1177_2.peg or 334390.5.1178_1.peg
   MetaNetX MNXR55771

7. cytochrome oxidase bd (menaquinol-8: 2 protons) (CYTBD2), EC 1.10.3.12
   2 H+ [cytoplasm] + Menaquinol 8 [cytoplasm] + 0.5 O2 [cytoplasm] -> H2O [cytoplasm] + 2 H+ [extracellular] + Menaquinone 8 [cytoplasm]
   Genes: 334390.5.304.peg or 334390.5.305.peg
   MetaNetX MNXR68616

8. NADH dehydrogenase (menaquinone-8 & 0 protons) (NADH10), EC 1.6.5.3
   H+ + Menaquinone 8 + NADH -> Menaquinol 8 + NAD+  (cytoplasm)
   Genes: 334390.12.peg.1263
   MetaNetX MNXR83428

9. Nitrate reductase (Menaquinol-8) (NO3R2), EC 1.7.99.4
   2 H+ [cytoplasm] + Menaquinol 8 [cytoplasm] + Nitrate [cytoplasm] -> H2O [cytoplasm] + 2 H+ [extracellular] + Menaquinone 8 [cytoplasm] + Nitrite [cytoplasm]
   Genes: 334390.5.1175_3.peg or 334390.5.1176_4.peg or 334390.5.1177_2.peg or 334390.5.1178_1.peg
   MetaNetX MNXR69545

Genes: 334390.12.peg.494, 334390.12.peg.496, 334390.12.peg.495, 334390.12.peg.499, 334390.12.peg.498, 334390.12.peg.497, 334390.12.peg.493, 334390.12.peg.500, 334390.5.304.peg, 334390.5.305.peg, 334390.12.peg.320, 334390.12.peg.1263, 334390.5.1175_3.peg, 334390.5.1176_4.peg, 334390.5.1177_2.peg, 334390.5.1178_1.peg